AGORA2 Staphylococcus aureus subsp aureus CIG1835: Pyruvate metabolism
Organism: Staphylococcus aureus subsp aureus CIG1835
22 reactions and 27 genes.

- Aminoacetaldehyde + H2O + NAD+ <=> Glycine + 2 H+ + NADH in the cytosol. aldehyde dehydrogenase (aminoacetaldehyde, nad[c]) (EC 1.2.1.3), encoded by DH60_RS15520 or DH60_RS16420.
- (R)-Acetoin + NAD+ => Diacetyl + H+ + NADH in the cytosol. acetoin dehydrogenase (EC 1.1.1.5), encoded by DH60_RS05755.
- CO2 + NADH + Succinyl-CoA => 2-Oxoglutarate + CoA + NAD+ in the cytosol. 2-Oxogluterate synthase (EC 1.2.4.2, 1.8.1.4, 2.3.1.61), encoded by DH60_RS11525 or DH60_RS11520.
- D-Glyceraldehyde + H+ + NADH <=> Glycerol + NAD+ in the cytosol. alcohol dehydrogenase (glycerol) (EC 1.1.1.1), encoded by DH60_RS05990 or DH60_RS05285 or DH60_RS07970.
- glycerone + Phosphoenolpyruvate => Dihydroxyacetone phosphate + Pyruvate in the cytosol. Dihydroxyacetone phosphotransferase (EC 2.7.1.121), encoded by DH60_RS08190 or DH60_RS08190 or DH60_RS08185 or DH60_RS08180.
- D-lactate + NAD+ <=> H+ + NADH + Pyruvate in the cytosol. D-Lactate Dehydrogenase (EC 1.1.1.28), encoded by DH60_RS04455 or DH60_RS04635.
- CoA + Pyruvate => Acetyl-CoA + Formate in the cytosol. pyruvate formate lyase (EC 2.3.1.54), encoded by DH60_RS06340 or DH60_RS06345.
- Acetaldehyde + CoA + NAD+ <=> Acetyl-CoA + H+ + NADH in the cytosol. acetaldehyde dehydrogenase (acetylating) (EC 1.2.1.10), encoded by DH60_RS05990.
- Acetyl-CoA + Carboxybiotin-carboxyl-carrier protein => Holocarboxylase (biotin covalent bound to Lys residue of apoC) + Malonyl-CoA in the cytosol. Acetyl-CoA:carbon-dioxide ligase (ADP-forming) (EC 6.4.1.2), encoded by DH60_RS14030 and DH60_RS14025.
- Acetyl-CoA + phosphate <=> Acetyl phosphate + CoA in the cytosol. phosphotransacetylase (EC 2.3.1.8), encoded by DH60_RS07840.
- Acetate + ATP <=> Acetyl phosphate + ADP in the cytosol. acetate kinase (EC 2.7.2.1), encoded by DH60_RS14085.
- Acetyl phosphate + H2O => Acetate + H+ + phosphate in the cytosol. acylphosphatase (2) (EC 3.6.1.7), encoded by DH60_RS11470.
- H2O + Pyruvate + Ubiquinone-8 => Acetate + CO2 + Ubiquinol-8 in the cytosol. pyruvate oxidase (EC 1.2.2.2), encoded by DH60_RS04530 or DH60_RS04530.
- H+ + Pyruvate => Acetaldehyde + CO2 in the cytosol. pyruvate decarboxylase (EC 4.1.1.1), encoded by DH60_RS06170.
- H2O + (R)-S-lactoylglutathionate(1-) => Reduced glutathione + H+ + D-lactate in the cytosol. Hydroxyacylglutathione Hydrolase (EC 3.1.2.6), encoded by DH60_RS13325.
- 2 Ferricytochrome c + D-lactate => 2 Ferrocytochrome C + 2 H+ + Pyruvate in the cytosol. D-Lactate dehydrogenase irreversible (EC 1.1.2.4, 1.1.2.5), encoded by DH60_RS04455 or DH60_RS04635.
- D-lactate + Ubiquinone-8 => Pyruvate + Ubiquinol-8 in the cytosol. D-lactate dehydrogenase (EC 1.1.2.4), encoded by DH60_RS04635 or DH60_RS04455.
- H2O + (S)-lactaldehyde + NAD+ => 2 H+ + L-lactate + NADH in the cytosol. Lactaldehyde Dehydrogenase (EC 1.2.1.22), encoded by DH60_RS06075.
- 2 Ferricytochrome c + L-lactate => 2 Ferrocytochrome C + 2 H+ + Pyruvate in the cytosol. L-Lactate dehydrogenase, irreversible, encoded by DH60_RS04840 or DH60_RS06415.
- L-lactate + Ubiquinone-8 => Pyruvate + Ubiquinol-8 in the cytosol. L-Lactate dehydrogenase (ubiquinone) (EC 1.1.2.3), encoded by DH60_RS04840 or DH60_RS06415.
- L-lactate + Menaquinone 8 => Menaquinol 8 + Pyruvate in the cytosol. L-Lactate dehydrogenase (menaquinone) (EC 1.1.2.3), encoded by DH60_RS06415 or DH60_RS04840.
- L-malate + NADP+ => CO2 + NADPH + Pyruvate in the cytosol. Malic Enzyme (NADP) (EC 1.1.1.40), encoded by DH60_RS14035.

Genes: DH60_RS15520, DH60_RS16420, DH60_RS05990, DH60_RS14030, DH60_RS14025, DH60_RS14085, DH60_RS05755, DH60_RS11470, DH60_RS11525, DH60_RS11520, DH60_RS05285, DH60_RS07970, DH60_RS08190, DH60_RS08185, DH60_RS08180, DH60_RS04455, DH60_RS04635, DH60_RS13325, DH60_RS06075, DH60_RS04840, DH60_RS06415, DH60_RS14035, DH60_RS06340, DH60_RS06345, DH60_RS04530, DH60_RS07840, DH60_RS06170